A KEGG organism pathway
Organism: Variovorax paradoxus S110 (Prokaryotes > Bacteria > Betaproteobacteria > Variovorax)
The steps and any description are KEGG's general ones. This genome's genes are matched to them by orthology.

Reactions:
- O-1-Alk-1-enyl-2-acyl-sn-glycero-3-phosphoethanolamine => 1-(1-Alkenyl)-sn-glycero-3-phosphoethanolamine. O-1-Alk-1-enyl-2-acyl-sn-glycero-3-phosphoethanolamine + H2O <=> 1-(1-Alkenyl)-sn-glycero-3-phosphoethanolamine + Carboxylate (R07379, EC 3.1.1.4). Catalysed by phospholipase A1/A2: Vapar_0719.
- O-1-Alk-1-enyl-2-acyl-sn-glycero-3-phosphoethanolamine => 1-Alkenyl-2-acylglycerol. O-1-Alk-1-enyl-2-acyl-sn-glycero-3-phosphoethanolamine + H2O <=> 1-Alkenyl-2-acylglycerol + Ethanolamine phosphate (R07381, EC 3.1.4.3). Catalysed by phospholipase C: Vapar_0881, Vapar_1068.
- 1-Radyl-2-acyl-sn-glycero-3-phosphocholine => 1-Organyl-2-lyso-sn-glycero-3-phosphocholine. 1-Radyl-2-acyl-sn-glycero-3-phosphocholine + H2O <=> 1-Organyl-2-lyso-sn-glycero-3-phosphocholine + Carboxylate (R07387, EC 3.1.1.4). Catalysed by phospholipase A1/A2: Vapar_0719.

Name of this pathway: Ether lipid metabolism - Variovorax paradoxus S110
KEGG pathway vap00565
Class: Metabolism > Lipid metabolism
